Cardiolipin Biosynthesis CL(8:0/12:0/13:0/13:0) (SMP0227018)

Organism: Homo sapiens
Category: Metabolite Pathway / Metabolic

Description
Cardiolipin (CL) is an important component of the inner mitochondrial membrane where it constitutes about 20% of the total lipid composition. It is essential for the optimal function of numerous enzymes that are involved in mitochondrial energy metabolism (Wikipedia). Cardiolipin biosynthesis occurs mainly in the mitochondria, but there also exists an alternative synthesis route for CDP-diacylglycerol that takes place in the endoplasmic reticulum. This second route may supplement this pathway. All membrane-localized enzymes are coloured dark green in the image. First, dihydroxyacetone phosphate (or glycerone phosphate) from glycolysis is used by the cytosolic enzyme glycerol-3-phosphate dehydrogenase [NAD(+)] to synthesize sn-glycerol 3-phosphate. Second, the mitochondrial outer membrane enzyme glycerol-3-phosphate acyltransferase esterifies an acyl-group to the sn-1 position of sn-glycerol 3-phosphate to form 1-acyl-sn-glycerol 3-phosphate (lysophosphatidic acid or LPA). Third, the enzyme 1-acyl-sn-glycerol-3-phosphate acyltransferase converts LPA into phosphatidic acid (PA or 1,2-diacyl-sn-glycerol 3-phosphate) by esterifying an acyl-group to the sn-2 position of the glycerol backbone. PA is then transferred to the inner mitochondrial membrane to continue cardiolipin synthesis. Fourth, magnesium-dependent phosphatidate cytidylyltransferase catalyzes the conversion of PA into CDP-diacylglycerol. Fifth, CDP-diacylglycerol--glycerol-3-phosphate 3-phosphatidyltransferase synthesizes phosphatidylglycerophosphate (PGP). Sixth, phosphatidylglycerophosphatase and protein-tyrosine phosphatase dephosphorylates PGP to form phosphatidylglycerol (PG). Last, cardiolipin synthase catalyzes the synthesis of cardiolipin by transferring a phosphatidyl group from a second CDP-diacylglycerol to PG. It requires a divalent metal cation cofactor.

Proteins
Glycerol-3-phosphate dehydrogenase [NAD(+)], cytoplasmic (GPD1, P21695); 1-Acyl-sn-glycerol-3-phosphate acyltransferase epsilon (AGPAT5, Q9NUQ2); Phosphatidate cytidylyltransferase 2 (CDS2, O95674); CDP-diacylglycerol--glycerol-3-phosphate 3-phosphatidyltransferase, mitochondrial (PGS1, Q32NB8); Phosphatidylglycerophosphatase and protein-tyrosine phosphatase 1 (PTPMT1, Q8WUK0); Cardiolipin synthase (CRLS1, Q9UJA2); Glycerol-3-phosphate acyltransferase

Genes in the diagram
GPAM

Metabolites
Coenzyme A; Cytidine monophosphate; Cytidine triphosphate; Dihydroxyacetone phosphate; Glycerol 3-phosphate; Hydrogen Ion; Lauroyl-CoA; LysoPA(8:0/0:0); NAD; NADH; Octanoyl-CoA; PA(8:0/12:0); PG(16:0/16:0); Phosphate; Pyrophosphate; Water

Reactions among these elements
1. Dihydroxyacetone phosphate + NADH => Glycerol 3-phosphate + NAD; enzyme: Glycerol-3-phosphate dehydrogenase [NAD(+)], cytoplasmic (GPD1)
2. Octanoyl-CoA + Glycerol 3-phosphate => Coenzyme A + LysoPA(8:0/0:0); enzyme: Glycerol-3-phosphate acyltransferase (GPAM)
3. LysoPA(8:0/0:0) + Lauroyl-CoA => Coenzyme A + PA(8:0/12:0); enzyme: 1-Acyl-sn-glycerol-3-phosphate acyltransferase epsilon

References
PMID 16678169, PMID 21173190, PMID 22409430, PMID 16460752, PMID 24549054, PMID 7772607, PMID 14702039, PMID 17974005